One subsystem of 40520.94 (emmamglass/ProbioticsAndWomensHealth), a genome-scale metabolic model of Blautia obeum: 40 reactions.
The model file names no subsystems; reactions are grouped by the subsystem or pathway that their identifiers have in BiGG, VMH, KEGG or MetaCyc, so a group may be only a fragment of its pathway.

1. Oxaloacetate Decarboxylase (na pump)
   Oxaloacetate [extracellular] + H+ [extracellular] + 2 Na+ [extracellular] ⇌ 2 Na+ [cytosol] + CO2 [cytosol] + Pyruvate [cytosol]

2. Folate Transport (Plasma Membrane)
   Folate [extracellular] ⇌ Folate [cytosol]

3. Nonpolar-Amino-Acid-Transporting Atpase, EC 3.6.3.22
   L-Proline [extracellular] + H2O [extracellular] + ATP [cytosol] → ADP [cytosol] + Phosphate [cytosol] + H+ [cytosol] + L-Proline [cytosol]

4. Chloride/Proton Antiport
   2 Cl- [extracellular] + H+ [extracellular] ⇌ H+ [cytosol] + 2 Cl- [cytosol]

5. Nonpolar-Amino-Acid-Transporting Atpase, EC 3.6.3.22
   H2O [extracellular] + ATP [cytosol] + L-Tryptophan [extracellular] → ADP [cytosol] + Phosphate [cytosol] + L-Tryptophan [cytosol] + H+ [cytosol]

6. Sulfite Reductase (methylmenaquinone)
   Sulfite [extracellular] + 3 methymenaquinol 7 [extracellular] ⇌ 3 methylmenaquinone 7 [cytosol] + 3 H2O [cytosol] + H2S [cytosol]

7. Tetrathionate Reductase
   Tetrathionate [extracellular] + methymenaquinol 7 [extracellular] ⇌ 2 H2S2O3 [cytosol] + methylmenaquinone 7 [cytosol]

8. Cotransport of L-leucine and H+
   2 L-Leucine [extracellular] + 2 H+ [extracellular] ⇌ 2 H+ [cytosol] + 2 L-Leucine [cytosol]

9. Cotransport of L-phenylalanine and H+
   2 L-Phenylalanine [extracellular] + 2 H+ [extracellular] ⇌ 2 L-Phenylalanine [cytosol] + 2 H+ [cytosol]

10. Atp Phosphohydrolase (Polar-Amino-Acid-Importing), EC 3.6.3.21
   L-Threonine [extracellular] + H2O [extracellular] + ATP [cytosol] → ADP [cytosol] + Phosphate [cytosol] + H+ [cytosol] + L-Threonine [cytosol]

11. adenosine transport via diffusion (extracellular to periplasm)
   Adenosine [extracellular] ⇌ Adenosine [cytosol]

12. Pantothenate transport via diffusion
   PAN [extracellular] ⇌ PAN [cytosol]

13. sulfate transport exchange via proton symport
   H+ [extracellular] + Sulfite [extracellular] ⇌ H+ [cytosol] + Sulfite [cytosol]

14. Biotin ABC transporter
   BIOT [extracellular] + H2O [extracellular] + ATP [cytosol] → ADP [cytosol] + Phosphate [cytosol] + H+ [cytosol] + BIOT [cytosol]

15. JM_Cre_733
   Oxaloacetate [extracellular] + H+ [extracellular] + Citrate [extracellular] ⇌ Oxaloacetate [cytosol] + H+ [cytosol] + Citrate [cytosol]

16. Mg2+-Importing Atpase, EC 3.6.3.2, 7.2.2.m
   Mg [extracellular] + H2O [extracellular] + ATP [cytosol] → ADP [cytosol] + Phosphate [cytosol] + H+ [cytosol] + Mg [cytosol]

17. Cotransport of L-methionine and H+
   2 L-Methionine [extracellular] + 2 H+ [extracellular] ⇌ 2 L-Methionine [cytosol] + 2 H+ [cytosol]

18. TRANS-RXN-227.cm
   Citrulline [extracellular] ⇌ Citrulline [cytosol]

19. Riboflavin reversible mitochondrial transport
   Riboflavin [extracellular] ⇌ Riboflavin [cytosol]

20. D-fructose transport via PEP:Pyr PTS
   D-Fructose [extracellular] + Phosphoenolpyruvate [cytosol] → Pyruvate [cytosol] + D-fructose-1-phosphate [cytosol]

21. Light_rxn_1
   2 NADPH [cytosol] + O2 [cytosol] + 14 H+ [cytosol] → 2 H2O [extracellular] + 2 NADP [cytosol] + 12 H+ [extracellular]

22. Nonpolar-Amino-Acid-Transporting Atpase, EC 3.6.3.22
   L-Valine [extracellular] + H2O [extracellular] + ATP [cytosol] → ADP [cytosol] + Phosphate [cytosol] + H+ [cytosol] + L-Valine [cytosol]

23. ATP phosphohydrolase (polar-amino-acid-importing), EC 3.6.3.21
   H2O [extracellular] + ATP [cytosol] + L-Tyrosine [extracellular] → ADP [cytosol] + Phosphate [cytosol] + H+ [cytosol] + L-Tyrosine [cytosol]

24. Cobalt (Co+2) ABC transporter (periplasm)
   H2O [extracellular] + ATP [cytosol] + Co2+ [extracellular] ⇌ ADP [cytosol] + Phosphate [cytosol] + H+ [cytosol] + Co2+ [cytosol]

25. Abc-Type Manganese Permease Complex, EC 3.6.3.35, 3.A.1.15.-, 7.2.2.c
   Mn2+ [extracellular] + H2O [extracellular] + ATP [cytosol] ⇌ Mn2+ [cytosol] + ADP [cytosol] + Phosphate [cytosol] + H+ [cytosol]

26. calcium efflux  via ABC system, EC 3.6.3.-, 3.6.3.8, 7.2.2.h
   Ca2+ [extracellular] + H2O [extracellular] + ATP [cytosol] ⇌ ADP [cytosol] + Phosphate [cytosol] + Ca2+ [cytosol] + H+ [cytosol]

27. Pyridoxine active transporter
   H2O [cytosol] + ATP [cytosol] + Pyridoxol [extracellular] → ADP [cytosol] + Phosphate [cytosol] + H+ [cytosol] + Pyridoxol [cytosol]

28. Thiamine Transport Via Abc System, EC 7.6.2.p
   Thiamin [extracellular] + H2O [extracellular] + ATP [cytosol] → ADP [cytosol] + Phosphate [cytosol] + H+ [cytosol] + Thiamin [cytosol]

29. Light_rxn_2
   3 ADP [cytosol] + 3 Phosphate [extracellular] + 14 H+ [extracellular] ⇌ 3 H2O [cytosol] + 3 ATP [cytosol] + 11 H+ [cytosol]

30. sodium independent glutamine/arginine exchange
   L-Arginine [extracellular] + L-Glutamine [extracellular] ⇌ L-Arginine [cytosol] + L-Glutamine [cytosol]

31. D-Glucose Transport Via Pep:Pyr Pts
   D-Glucose [extracellular] + Phosphoenolpyruvate [cytosol] → Pyruvate [cytosol] + D-glucose-6-phosphate [cytosol]

32. Trans-Rxnbwi-115637.Ce.Maizeexp.Ile_Ile
   H+ [extracellular] + L-Isoleucine [extracellular] ⇌ H+ [cytosol] + L-Isoleucine [cytosol]

33. Cotransport of L-alanine and H+
   2 L-Alanine [extracellular] + 2 H+ [extracellular] ⇌ 2 L-Alanine [cytosol] + 2 H+ [cytosol]

34. Cotransport of L-serine and H+
   2 L-Serine [extracellular] + 2 H+ [extracellular] ⇌ 2 L-Serine [cytosol] + 2 H+ [cytosol]

35. aspartate-glutamate peroxisomal shuttle
   L-Glutamate [extracellular] + L-Aspartate [extracellular] ⇌ L-Glutamate [cytosol] + L-Aspartate [cytosol]

36. Cotransport of L-histidine and H+
   2 H+ [extracellular] + 2 L-Histidine [extracellular] ⇌ 2 H+ [cytosol] + 2 L-Histidine [cytosol]

37. L-Lysine Transport Out Via Proton Antiport Reversible
   L-Lysine [extracellular] + H+ [extracellular] ⇌ L-Lysine [cytosol] + H+ [cytosol]

38. Trans-Rxnbwi-115637.Ce.Maizeexp.Asn_Asn
   H+ [extracellular] + L-Asparagine [extracellular] ⇌ H+ [cytosol] + L-Asparagine [cytosol]

39. Cotransport of L-glycine and H+
   2 Glycine [extracellular] + 2 H+ [extracellular] ⇌ 2 Glycine [cytosol] + 2 H+ [cytosol]

40. Cotransport of L-cysteine and H+
   2 H+ [extracellular] + 2 L-Cysteine [extracellular] ⇌ 2 H+ [cytosol] + 2 L-Cysteine [cytosol]

Subsystem: Transport